AGORA2 Staphylococcus aureus M1062: Vitamin B12 metabolism
Organism: Staphylococcus aureus M1062
11 reactions and 3 genes.

reaction | equation | compartment | EC | gene rule | PMID
Cobinamide adenyltransferase | ATP + Cobinamide + proton <=> Adenosyl cobinamide + triphosphate(5-) | cytosol | 2.5.1.17 | - | -
Adenosyl cobinamide kinase | Adenosyl cobinamide + ATP => Adenosyl cobinamide phosphate + ADP + proton | cytosol | 2.7.1.156 | - | -
Adenosyl cobinamide phosphate guanyltransferase | Adenosyl cobinamide phosphate + GTP + proton => Adenosine-GDP-cobinamide + Diphosphate | cytosol | 2.7.1.156 | - | -
Adenosylcobalamin 5-phosphate synthase | Adenosine-GDP-cobinamide + N1-(alpha-D-ribosyl)-5,6-dimethylbenzimidazole => Adenosylcobalamin + GMP + proton | cytosol | 3.1.3.73 | - | -
cob(I)alamin adenosyltransferase | ATP + Cob(I)alamin + proton <=> Adenosylcobalamin + triphosphate(5-) | cytosol | 2.5.1.17 | - | -
Oxygen Independent coproporphyrinogen-III oxidase | 2 S-Adenosyl-L-methionine + Coproporphyrinogen III => 2 Carbon dioxide + 2 5-Deoxyadenosine + 2 L-methionine + Protoporphyrinogen IX | cytosol | 1.3.99.22 | - | -
alpha-ribazole 5-phosphate phosphatase | N1-(5-Phospho-alpha-D-ribosyl)-5,6-dimethylbenzimidazole + Water => hydrogenphosphate + N1-(alpha-D-ribosyl)-5,6-dimethylbenzimidazole | cytosol | 3.1.3.- | - | -
S adenosyl L methionine uroporphyrinogen III C methyltransferase | S-Adenosyl-L-methionine + Uroporphyrinogen III <=> S-Adenosyl-L-homocysteine + proton + Precorrin 1 | cytosol | - | WUY_RS15685 | -
S adenosyl L methionine precorrin 1 C methyltransferase | S-Adenosyl-L-methionine + Precorrin 1 <=> S-Adenosyl-L-homocysteine + dihydrosirohydrochlorin | cytosol | - | WUY_RS15685 | -
sirohydrochlorin dehydrogenase (NAD) | dihydrosirohydrochlorin + Nicotinamide adenine dinucleotide => proton + Nicotinamide adenine dinucleotide - reduced + sirohydrochlorin | cytosol | 1.3.1.76, 2.1.1.107 | 1169262.3.2321_2.peg or 1169262.3.2536_1.peg | -
sirohydrochlorin ferrochelatase | Fe2+ + sirohydrochlorin => 3 proton + Siroheme | cytosol | 2.1.1.107, 1.3.1.76, 4.99.1.4 | - | -